AGORA2 Erysipelotrichaceae nov ERR1203963: Folate metabolism
Organism: Erysipelotrichaceae nov ERR1203963
11 reactions and 8 genes.

1. 4-amino-4-deoxychorismate synthase (ADCS), EC 2.6.1.85
   chorismate + L-glutamine -> 4-amino-4-deoxychorismate + L-glutamate  (cytosol)
   Genes: ERR1203963.contigs.RAST.CDS.2228

2. dihydrofolate synthase (DHFS), EC 6.3.2.12
   ATP + Dihydropteroate + L-glutamate -> ADP + 7,8-Dihydrofolate + H+ + phosphate  (cytosol)
   Genes: (ERR1203963.contigs.RAST.CDS.1826 or ERR1203963.contigs.RAST.CDS.2207) and (ERR1203963.contigs.RAST.CDS.1826 or ERR1203963.contigs.RAST.CDS.2207)

3. dihydrofolate reductase (DHFOR2), EC 1.5.1.3
   7,8-Dihydrofolate + NADP+ <-> Folate + NADPH  (cytosol)
   Genes: ERR1203963.contigs.RAST.CDS.915

4. Dihydrofolate Reductase (DHFR), EC 1.5.1.3
   7,8-Dihydrofolate + H+ + NADPH <-> NADP+ + 5,6,7,8-Tetrahydrofolate  (cytosol)
   Genes: ERR1203963.contigs.RAST.CDS.915

5. TetrahydrofolateL-glutamate gamma-ligase (ADP-forming) (FPGS_tm), EC 6.3.2.17
   ATP + L-glutamate + 5,6,7,8-Tetrahydrofolate -> ADP + H+ + phosphate + Tetrahydrofolyl-[Glu](2)  (cytosol)
   Genes: (ERR1203963.contigs.RAST.CDS.2207 or ERR1203963.contigs.RAST.CDS.1826) and (ERR1203963.contigs.RAST.CDS.1826 or ERR1203963.contigs.RAST.CDS.2207)

6. Formate-Tetrahydrofolate Ligase (FTHFL), EC 6.3.2.17
   ATP + Formate + 5,6,7,8-Tetrahydrofolate -> 10-Formyltetrahydrofolate + ADP + phosphate  (cytosol)
   Genes: ERR1203963.contigs.RAST.CDS.2333

7. Folylpolyglutamate Synthetase (10Fthf) (FPGS7), EC 6.3.2.17
   10-Formyltetrahydrofolate + ATP + 4 L-glutamate -> 10-formyltetrahydrofolate-[Glu](5) + ADP + 3 H2O + H+ + phosphate  (cytosol)
   Genes: (ERR1203963.contigs.RAST.CDS.1826 or ERR1203963.contigs.RAST.CDS.2207) and (ERR1203963.contigs.RAST.CDS.2207 or ERR1203963.contigs.RAST.CDS.1826)

8. Methenyltetrahydrofolate Cyclohydrolase (MTHFC), EC 3.5.4.9
   H2O + 5,10-Methenyltetrahydrofolate <-> 10-Formyltetrahydrofolate + H+  (cytosol)
   Genes: ERR1203963.contigs.RAST.CDS.2333 or (ERR1203963.contigs.RAST.CDS.2141 and ERR1203963.contigs.RAST.CDS.2141)

9. 5-Formethyltetrahydrofolate Cyclo-Ligase (FTHFCL), EC 6.3.3.2
   5-formyltetrahydrofolate(2-) + ATP -> ADP + 5,10-Methenyltetrahydrofolate + phosphate  (cytosol)
   Genes: ERR1203963.contigs.RAST.CDS.590

10. Methylenetetrahydrofolate Dehydrogenase (NADP) (MTHFD), EC 1.5.1.5
   5,10-Methylenetetrahydrofolate + NADP+ <-> 5,10-Methenyltetrahydrofolate + NADPH  (cytosol)
   Genes: ERR1203963.contigs.RAST.CDS.2141 and ERR1203963.contigs.RAST.CDS.2141

11. methylenetetrahydrofolate reductase NADPH2 (METFR), EC 1.5.1.20
   5-Methyltetrahydrofolate + NADP+ <-> 2 H+ + 5,10-Methylenetetrahydrofolate + NADPH  (cytosol)
   Genes: ERR1203963.contigs.RAST.CDS.2695